Citrate cycle (TCA cycle) in Pseudomonas putida (strain BIRD-1)
Subsystem of Path2Models BMID000000142402, a genome-scale metabolic model of Pseudomonas putida (strain BIRD-1). It holds 26 reactions and 40 genes.
The model assigns no subsystems; reactions are grouped by the KEGG pathway of their KEGG reaction, so a group may be only a fragment of its pathway. Arrows are two-way because the pipeline did not curate directions.

- H(+) + oxalatosuccinate(3-) <-> CO(2) + 2-oxoglutarate in the intracellular. oxalosuccinate carboxy-lyase (2-oxoglutarate-forming) (EC 1.1.1.41, 1.1.1.42, 4.1.1.-), encoded by PPUBIRD1_1802 or PPUBIRD1_1803.
- 2 H(+) + 2-oxoglutarate + Thiamine diphosphate <-> CO(2) + 3-Carboxy-1-hydroxypropyl-ThPP in the intracellular. R00621 (EC 1.2.4.2), encoded by PPUBIRD1_1663 or PPUBIRD1_0036 or PPUBIRD1_1438 or PPUBIRD1_1664 or PPUBIRD1_1665.
- [Dihydrolipoyllysine-residue succinyltransferase] S-succinyldihydrolipoyllysine + Thiamine diphosphate <-> 3-Carboxy-1-hydroxypropyl-ThPP + Enzyme N6-(lipoyl)lysine in the intracellular. R03316 (EC 1.2.4.2), encoded by PPUBIRD1_1663 or PPUBIRD1_0036 or PPUBIRD1_1438 or PPUBIRD1_1664 or PPUBIRD1_1665.
- H(+) + [Dihydrolipoyllysine-residue acetyltransferase] S-acetyldihydrolipoyllysine + Thiamine diphosphate <-> 2-Hydroxyethyl-ThPP + Enzyme N6-(lipoyl)lysine in the intracellular. R03270 (EC 1.2.4.1), encoded by PPUBIRD1_0372 or PPUBIRD1_0604 or PPUBIRD1_0605 or PPUBIRD1_0036 or PPUBIRD1_0371 or PPUBIRD1_0603 or PPUBIRD1_1438 or PPUBIRD1_1665.
- H(+) + H(+) + pyruvate + Thiamine diphosphate <-> CO(2) + 2-Hydroxyethyl-ThPP in the intracellular. pyruvate:thiamin diphosphate acetaldehydetransferase (decarboxylating) (EC 1.2.4.1, 2.2.1.6, 4.1.1.1), encoded by PPUBIRD1_0372 or PPUBIRD1_0604 or PPUBIRD1_0605 or PPUBIRD1_1200 or PPUBIRD1_1477 or PPUBIRD1_2415 or PPUBIRD1_4166 or PPUBIRD1_4379 or PPUBIRD1_4380 or PPUBIRD1_0036 or PPUBIRD1_0371 or PPUBIRD1_0603 or PPUBIRD1_1438 or PPUBIRD1_1665.
- CO(2) + ADP + phosphoenolpyruvate <-> ATP + oxaloacetate in the intracellular. ATP:oxaloacetate carboxy-lyase (transphosphorylating;phosphoenolpyruvate-forming) (EC 4.1.1.49), encoded by PPUBIRD1_0280 or PPUBIRD1_4054.
- H2O + acetyl-CoA(4-) + oxaloacetate <-> H(+) + CoA + citrate in the intracellular. acetyl-CoA:oxaloacetate C-acetyltransferase (thioester-hydrolysing) (EC 2.3.3.1, 2.3.3.3, 4.1.3.7), encoded by PPUBIRD1_1658 or PPUBIRD1_2077.
- H2O + cis-aconitate(3-) <-> citrate in the intracellular. citrate hydro-lyase (cis-aconitate-forming) (EC 4.2.1.3, 4.2.1.4), encoded by PPUBIRD1_3347 or PPUBIRD1_3350 or PPUBIRD1_3539.
- CoA + citrate + ATP <-> acetyl-CoA(4-) + oxaloacetate + ADP + phosphate in the intracellular. acetyl-CoA:oxaloacetate C-acetyltransferase [(pro-S)-carboxymethyl-forming, ADP-phosphorylating] (EC 2.3.3.8, 4.1.3.6), encoded by PPUBIRD1_1658 or PPUBIRD1_2077.
- dihydrolipoylprotein + acetyl-CoA(4-) <-> CoA + [Dihydrolipoyllysine-residue acetyltransferase] S-acetyldihydrolipoyllysine in the intracellular. acetyl-CoA:enzyme N6-(dihydrolipoyl)lysine S-acetyltransferase (EC 2.3.1.12), encoded by PPUBIRD1_0371 or PPUBIRD1_0603 or PPUBIRD1_0036 or PPUBIRD1_0372 or PPUBIRD1_0604 or PPUBIRD1_0605 or PPUBIRD1_1438 or PPUBIRD1_1665.
- H(+) + CO(2) + reduced ferredoxin + acetyl-CoA(4-) <-> CoA + oxidized ferredoxin + pyruvate in the intracellular. pyruvate:ferredoxin 2-oxidoreductase (CoA-acetylating) (EC 1.2.7.-, 1.2.7.1), encoded by PPUBIRD1_0036 or PPUBIRD1_0371 or PPUBIRD1_0372 or PPUBIRD1_0603 or PPUBIRD1_0604 or PPUBIRD1_0605 or PPUBIRD1_1438 or PPUBIRD1_1665.
- 2 H(+) + CO(2) + 2 reduced ferredoxin + succinyl-CoA(5-) <-> CoA + 2 oxidized ferredoxin + 2-oxoglutarate in the intracellular. 2-oxoglutarate:ferredoxin oxidoreductase (decarboxylating) (EC 1.2.7.3), encoded by PPUBIRD1_0036 or PPUBIRD1_1438 or PPUBIRD1_1663 or PPUBIRD1_1664 or PPUBIRD1_1665.
- NAD(+) + isocitrate(3-) <-> NADH(2-) + CO(2) + 2-oxoglutarate in the intracellular. Isocitrate:NAD+ oxidoreductase (decarboxylating) (EC 1.1.1.286, 1.1.1.41), encoded by PPUBIRD1_1802 or PPUBIRD1_1803.
- H(+) + oxaloacetate + GTP <-> CO(2) + GDP(2-) + phosphoenolpyruvate in the intracellular. GTP:oxaloacetate carboxy-lyase (adding GTP;phosphoenolpyruvate-forming) (EC 4.1.1.32), encoded by PPUBIRD1_0280 or PPUBIRD1_4054.
- H(+) + CO(2) + phosphoenolpyruvate + IDP <-> ITP(3-) + oxaloacetate in the intracellular. ITP:oxaloacetate carboxy-lyase (adding ITP; phosphoenolpyruvate-forming) (EC 4.1.1.32, 4.1.1.49), encoded by PPUBIRD1_0280 or PPUBIRD1_4054.
- H(+) + phosphate + IDP + succinyl-CoA(5-) <-> CoA + succinate(2-) + ITP(3-) in the intracellular. Succinate:CoA ligase (IDP-forming) (EC 6.2.1.4), encoded by PPUBIRD1_1666 or PPUBIRD1_1667.
- ADP + phosphate + succinyl-CoA(5-) <-> CoA + succinate(2-) + ATP in the intracellular. Succinate:CoA ligase (ADP-forming) (EC 6.2.1.4, 6.2.1.5), encoded by PPUBIRD1_1666 or PPUBIRD1_1667.
- H(+) + CoA + succinate(2-) + GTP <-> GDP(2-) + phosphate + succinyl-CoA(5-) in the intracellular. Succinate:CoA ligase (GDP-forming) (EC 6.2.1.4), encoded by PPUBIRD1_1666 or PPUBIRD1_1667.
- dihydrolipoylprotein + succinyl-CoA(5-) <-> CoA + [Dihydrolipoyllysine-residue succinyltransferase] S-succinyldihydrolipoyllysine in the intracellular. succinyl-CoA:enzyme N6-(dihydrolipoyl)lysine S-succinyltransferase (EC 2.3.1.61), encoded by PPUBIRD1_1664 or PPUBIRD1_0036 or PPUBIRD1_1438 or PPUBIRD1_1663 or PPUBIRD1_1665.
- succinate(2-) + Ubiquinone <-> Ubiquinol + fumarate(2-) in the intracellular. Succinate:ubiquinone oxidoreductase (EC 1.3.5.1), encoded by PPUBIRD1_1659 or PPUBIRD1_1660 or PPUBIRD1_1661 or PPUBIRD1_1662.
- H2O + fumarate(2-) <-> (S)-malate in the intracellular. (S)-malate hydro-lyase (fumarate-forming) (EC 4.2.1.2), encoded by PPUBIRD1_0948 or PPUBIRD1_0997 or PPUBIRD1_3858.
- H(+) + NADH(2-) + oxaloacetate <-> NAD(+) + (S)-malate in the intracellular. (S)-malate:NAD+ oxidoreductase (EC 1.1.1.299, 1.1.1.37, 1.1.1.38), encoded by PPUBIRD1_0698.
- H(+) + NADH(2-) + Enzyme N6-(lipoyl)lysine <-> dihydrolipoylprotein + NAD(+) in the intracellular. enzyme N6-(dihydrolipoyl)lysine:NAD+ oxidoreductase (EC 1.8.1.4), encoded by PPUBIRD1_0036 or PPUBIRD1_1438 or PPUBIRD1_1665 or PPUBIRD1_1663 or PPUBIRD1_1664 or PPUBIRD1_1439 or PPUBIRD1_1440 or PPUBIRD1_1441 or PPUBIRD1_0371 or PPUBIRD1_0372 or PPUBIRD1_0603 or PPUBIRD1_0604 or PPUBIRD1_0605.
- pyruvate + ATP + bicarbonate <-> H(+) + oxaloacetate + ADP + phosphate in the intracellular. Pyruvate:carbon-dioxide ligase (ADP-forming) (EC 6.4.1.1), encoded by PPUBIRD1_0016 or PPUBIRD1_0017.
- H(+) + oxalatosuccinate(3-) + NADPH <-> NADP(+) + isocitrate(3-) in the intracellular. Isocitrate:NADP+ oxidoreductase (EC 1.1.1.42), encoded by PPUBIRD1_1802 or PPUBIRD1_1803.
- H2O + cis-aconitate(3-) <-> isocitrate(3-) in the intracellular. isocitrate hydro-lyase (cis-aconitate-forming) (EC 4.2.1.3), encoded by PPUBIRD1_3347 or PPUBIRD1_3350 or PPUBIRD1_3539.